Organism: Homo sapiens
Category: Metabolite Pathway / Metabolic

Description:
A triglyceride (TG, triacylglycerol, TAG, or triacylglyceride) is an ester derived from glycerol and three fatty acids. Triglycerides are the main constituents of body fat in humans and other animals, as well as vegetable fat. They are also present in the blood to enable the bidirectional transference of adipose fat and blood glucose from the liver, and are a major component of human skin oils. (Wikipedia) De novo biosynthesis of triglycerides is also known as the phosphatidic acid pathway, and it is mainly associated with the liver and adipose tissue. All membrane-localized enzymes are coloured dark green in the image. First, dihydroxyacetone phosphate (or glycerone phosphate) from glycolysis is used by the cytosolic enzyme glycerol-3-phosphate dehydrogenase [NAD(+)] to synthesize sn-glycerol 3-phosphate. Second, the mitochondrial outer membrane enzyme glycerol-3-phosphate acyltransferase esterifies an acyl-group to the sn-1 position of sn-glycerol 3-phosphate to form 1-acyl-sn-glycerol 3-phosphate (lysophosphatidic acid or LPA). The next three steps are localized to the endoplasmic reticulum membrane. The enzyme 1-acyl-sn-glycerol-3-phosphate acyltransferase converts LPA into phosphatidic acid (1,2-diacyl-sn-glycerol 3-phosphate) by esterifying an acyl-group to the sn-2 position of the glycerol backbone. Next, magnesium-dependent phosphatidate phosphatase catalyzes the conversion of phosphatidic acid into diacylglycerol. Last, the enzyme diacylglycerol O-acyltransferase synthesizes triacylglycerol from diacylglycerol and a fatty acyl-CoA.

Reactions and transport:
1. NADH + Dihydroxyacetone phosphate + Hydrogen Ion => NAD + Glycerol 3-phosphate; catalysed by Glycerol-3-phosphate dehydrogenase [NAD(+)], cytoplasmic (GPD1)
2. Oleoyl-CoA + Glycerol 3-phosphate => Coenzyme A + LPA(18:1(9Z)/0:0); catalysed by Glycerol-3-phosphate acyltransferase 1, mitochondrial (GPAM)
3. LPA(18:1(9Z)/0:0) + Stearidonoyl-CoA => Coenzyme A + PA(18:1(9Z)/18:4(6Z,9Z,12Z,15Z)); catalysed by 1-acyl-sn-glycerol-3-phosphate acyltransferase alpha (AGPAT1)
4. Water + PA(18:1(9Z)/18:4(6Z,9Z,12Z,15Z)) => DG(18:1(9Z)/18:4(6Z,9Z,12Z,15Z)/0:0) + Phosphate; catalysed by Phosphatidate phosphatase LPIN1 (LPIN1)
5. DG(18:1(9Z)/18:4(6Z,9Z,12Z,15Z)/0:0) + Eicosatetraenoyl-CoA => Coenzyme A + TG(18:1(9Z)/18:4(6Z,9Z,12Z,15Z)/20:4(8Z,11Z,14Z,17Z)); catalysed by Diacylglycerol O-acyltransferase 1 (DGAT1)

Linked pathways:
Glycolysis via Dihydroxyacetone phosphate

Proteins:
Glycerol-3-phosphate acyltransferase 1, mitochondrial (GPAM, Q9HCL2); Glycerol-3-phosphate dehydrogenase [NAD(+)], cytoplasmic (GPD1, P21695); 1-acyl-sn-glycerol-3-phosphate acyltransferase alpha (AGPAT1, Q99943); Diacylglycerol O-acyltransferase 1 (DGAT1, O75907); Phosphatidate phosphatase LPIN1 (LPIN1, Q14693)

Metabolites:
Coenzyme A; DG(18:1(9Z)/18:4(6Z,9Z,12Z,15Z)/0:0); Dihydroxyacetone phosphate; Eicosatetraenoyl-CoA; Glycerol 3-phosphate; Hydrogen Ion; LPA(18:1(9Z)/0:0); NAD; NADH; Oleoyl-CoA; PA(18:1(9Z)/18:4(6Z,9Z,12Z,15Z)); Phosphate; Stearidonoyl-CoA; TG(18:1(9Z)/18:4(6Z,9Z,12Z,15Z)/20:4(8Z,11Z,14Z,17Z)); Water

References:
PMID 18238778, PMID 21873652, PMID 16214399, PMID 8944226, PMID 24549054, PMID 7772607, PMID 14702039, PMID 17974005

Pathway: De Novo Triacylglycerol Biosynthesis TG(18:1(9Z)/18:4(6Z,9Z,12Z,15Z)/20:4(8Z,11Z,14Z,17Z)) (SMP0022494, PW023369)